NADH to cytochrome bo oxidase electron transfer I in an organism or community that the file does not name
Subsystem of Methanothermobacter_A_sp_ (MetabioinfomicsLab/Sanguineti_2025_code), a genome-scale metabolic model of an organism or community that the file does not name. It holds 13 reactions and 2 genes.

- H+ + NADH + Menaquinone 7 -> NAD + mql7 in the cytosol. quinone reductase (EC 1.6.5.3, 7.1.1.2), encoded by mca_mca_bin_63425_contig_56926_465_1508 and mca_mca_bin_63425_contig_96780_4048_1436.
- H+ + NADH + Q -> NAD + QH2 in the cytosol. NADH:ubiquinone oxidoreductase (EC 1.6.5.3, 7.1.1.2), encoded by mca_mca_bin_63425_contig_56926_465_1508 and mca_mca_bin_63425_contig_96780_4048_1436.
- 5 H+ [cytosol] + NADH [cytosol] + Ubiquinone-8 [cytosol] <-> NAD [cytosol] + 4 H+ [extracellular space] + Ubiquinol-8 [cytosol]. NADH dehydrogenase (ubiquinone-8 & 3 protons) (periplasm) (EC 1.6.5.3, 7.1.1.2), encoded by mca_mca_bin_63425_contig_56926_465_1508 and mca_mca_bin_63425_contig_96780_4048_1436.
- H+ + NADH + Ubiquinone-8 -> NAD + Ubiquinol-8 in the cytosol. dihydronicotinamide adenine dinucleotide-coenzyme Q reductase (EC 1.6.5.3, 7.1.1.2), encoded by mca_mca_bin_63425_contig_56926_465_1508 and mca_mca_bin_63425_contig_96780_4048_1436.
- H+ + NADH + Ubiquinone-6 -> NAD + Ubiquinol-6 in the cytosol. Complex I dehydrogenase (EC 1.6.5.3, 7.1.1.2), encoded by mca_mca_bin_63425_contig_56926_465_1508 and mca_mca_bin_63425_contig_96780_4048_1436.
- 5 H+ [cytosol] + NADH [cytosol] + Menaquinone 7 [cytosol] -> NAD [cytosol] + 4 H+ [extracellular space] + mql7 [cytosol]. NADH dehydrogenase (menaquinone-7 & 4 protons) (EC 1.6.5.3, 7.1.1.2), encoded by mca_mca_bin_63425_contig_56926_465_1508 and mca_mca_bin_63425_contig_96780_4048_1436.
- 5 H+ [cytosol] + NADH [cytosol] + methylmenaquinone 7 [cytosol] <-> NAD [cytosol] + 4 H+ [extracellular space] + methymenaquinol 7 [cytosol]. NADH dehydrogenase (methylmenaquinone-7 & 4 protons) (EC 1.6.5.3, 7.1.1.2), encoded by mca_mca_bin_63425_contig_56926_465_1508 and mca_mca_bin_63425_contig_96780_4048_1436.
- H+ + NADH + Menaquinone 8 -> NAD + Menaquinol 8 in the cytosol. NADH dehydrogenase (menaquinone-8 & 0 protons) (EC 1.6.5.3, 7.1.1.2), encoded by mca_mca_bin_63425_contig_56926_465_1508 and mca_mca_bin_63425_contig_96780_4048_1436.
- NAD [cytosol] + 3 H+ [extracellular space] + Menaquinol 8 [cytosol] -> 4 H+ [cytosol] + NADH [cytosol] + Menaquinone 8 [cytosol]. NADH dehydrogenase (menaquinone-8 & 3 protons) (periplasm) (EC 1.6.5.3, 7.1.1.2), encoded by mca_mca_bin_63425_contig_56926_465_1508 and mca_mca_bin_63425_contig_96780_4048_1436.
- 3 H+ [cytosol] + NADH [cytosol] + Menaquinone 8 [cytosol] -> NAD [cytosol] + 2 H+ [extracellular space] + Menaquinol 8 [cytosol]. NADH dehydrogenase (menaquinone-8 & 2 protons) (EC 1.6.5.3, 7.1.1.2), encoded by mca_mca_bin_63425_contig_56926_465_1508 and mca_mca_bin_63425_contig_96780_4048_1436.
- NAD [cytosol] + 3 H+ [extracellular space] + 2-Demethylmenaquinol 8 [cytosol] -> 4 H+ [cytosol] + NADH [cytosol] + 2-Demethylmenaquinone 8 [cytosol]. NADH dehydrogenase (demethylmenaquinone-8 & 3 protons) (periplasm) (EC 1.6.5.3, 7.1.1.2), encoded by mca_mca_bin_63425_contig_56926_465_1508 and mca_mca_bin_63425_contig_96780_4048_1436.
- H+ + NADH + 2-Demethylmenaquinone 8 -> NAD + 2-Demethylmenaquinol 8 in the cytosol. quinone reductase (EC 1.6.5.3, 7.1.1.2), encoded by mca_mca_bin_63425_contig_56926_465_1508 and mca_mca_bin_63425_contig_96780_4048_1436.
- 3.8 H+ [cytosol] + NADH [cytosol] + 2-Demethylmenaquinone 8 [cytosol] -> NAD [cytosol] + 2.8 H+ [extracellular space] + 2-Demethylmenaquinol 8 [cytosol]. NADH dehydrogenase (demethylmenaquinone-8 & 2.8 protons) (EC 1.6.5.3, 7.1.1.2), encoded by mca_mca_bin_63425_contig_56926_465_1508 and mca_mca_bin_63425_contig_96780_4048_1436.